Aflatoxin biosynthesis in Mycobacterium canettii CIPT 140070010
Subsystem of Path2Models BMID000000142841, a genome-scale metabolic model of Mycobacterium canettii CIPT 140070010. It holds 1 reaction and 3 genes.
The model assigns no subsystems; reactions are grouped by the KEGG pathway of their KEGG reaction, so a group may be only a fragment of its pathway. Arrows are two-way because the pipeline did not curate directions.

1. Acetyl-CoA:carbon-dioxide ligase (ADP-forming) (MNXR358_i), EC 6.4.1.2
   H(+) + malonyl-CoA(5-) + ADP + phosphate <=> acetyl-CoA(4-) + ATP + bicarbonate  (intracellular)
   Genes: BN42_20690 or BN42_40457 or BN42_41343
   KEGG R00742